Methionine and cysteine metabolism in an organism or community that the file does not name
Subsystem of MegaModel for ASV00120;seqs=250666;samples=667 from 4 members (ModelSEED/MicrobiomeNotebooks), a genome-scale metabolic model of an organism or community that the file does not name. It holds 7 reactions and 8 genes.
The model file names no subsystems; reactions are grouped by the subsystem or pathway that their identifiers have in BiGG, VMH, KEGG or MetaCyc, so a group may be only a fragment of its pathway.

1. Methyltransferase (5MTHCYST), EC 2.1.1.-
   5 Methyltetrahydropteroyltri L glutamate + S-Adenosyl-L-homocysteine + H+ <-> S-Adenosyl-L-methionine + Tetrahydropteroyltri L glutamate  (cytosol)
   Genes: HMPREF0990_RS08645

2. S-adenosylhomocysteine nucleosidase reversible (AHCYSNS_r), EC 3.2.2.9
   S-Adenosyl-L-homocysteine + H2O <-> S-Ribosyl-L-homocysteine + Adenine  (cytosol)
   Genes: HMPREF0990_RS03830 and HMPREF0990_RS03830

3. 5-MethyltetrahydrofolateL-homocysteine S-methyltransferase (METSr), EC 2.1.1.13
   5-Methyltetrahydrofolate + L-homocysteine <-> H+ + L-methionine + 5,6,7,8-Tetrahydrofolate  (cytosol)
   Genes: HMPREF0990_RS09580 or HMPREF0990_RS09585

4. 5 methyltetrahydropteroyltriglutamate homocysteine S methyltransferase (MTHPTGHM), EC 2.1.1.14
   5 Methyltetrahydropteroyltri L glutamate + L-homocysteine -> L-methionine + Tetrahydropteroyltri L glutamate  (cytosol)
   Genes: HMPREF0990_RS08645

5. Serine acetyltransferase (EC 2.3.1.30) (SERATi)
   Acetyl-CoA + L-serine -> O-Acetyl-L-serine + CoA  (cytosol)
   Genes: HMPREF0990_RS00345

6. cysteine synthase (Thiosulfate) (CYSS3r), EC 2.5.1.47
   O-Acetyl-L-serine + Reduced thioredoxin + thiosulfate(2-) <-> Acetate + L-cysteine + H+ + Sulfite + Oxidized thioredoxin  (cytosol)
   Genes: HMPREF0990_RS00755

7. L-Serine Ammonia-Lyase Ec:4.3.1.17 (r0060)
   L-serine -> Ammonium + Pyruvate  (cytosol)
   Genes: HMPREF0990_RS01470 and HMPREF0990_RS01465